A KEGG organism pathway
Organism: Rhizobium oryzihabitans (Prokaryotes > Bacteria > Alphaproteobacteria > Rhizobium) (part 1 of 2)
Derived from the reference map by orthology, which does not show that the pathway is active here.

Reaction sequence 1
(1) UMP <=> UDP. ATP + UMP <=> ADP + UDP (R00158, EC 2.7.4.22). Catalysed by uridylate kinase: G3A56_04035.
(2) UDP <=> UTP. ATP + UDP <=> ADP + UTP (R00156, EC 2.7.4.6). Catalysed by nucleoside-diphosphate kinase: ndk (G3A56_05225).
(3) UTP => CTP. ATP + UTP + Ammonia <=> ADP + Orthophosphate + CTP (R00571, EC 6.3.4.2). Catalysed by CTP synthase: G3A56_03045. Alternatively: ATP + UTP + L-Glutamine + H2O <=> ADP + Orthophosphate + CTP + L-Glutamate (R00573, EC 6.3.4.2). Catalysed by CTP synthase: G3A56_03045.
(4) CTP <=> CDP. ATP + CDP <=> ADP + CTP (R00570, EC 2.7.4.6). Catalysed by nucleoside-diphosphate kinase: ndk.

Reaction sequence 2
(1) Pantothenate => D-4'-Phosphopantothenate. ATP + Pantothenate <=> ADP + D-4'-Phosphopantothenate (R03018, EC 2.7.1.33). Catalysed by type I pantothenate kinase: G3A56_11430.
(2) D-4'-Phosphopantothenate => (R)-4'-Phosphopantothenoyl-L-cysteine. CTP + D-4'-Phosphopantothenate + L-Cysteine <=> CMP + Diphosphate + (R)-4'-Phosphopantothenoyl-L-cysteine (R04231, EC 6.3.2.5). Catalysed by phosphopantothenoylcysteine decarboxylase / phosphopantothenate---cysteine ligase: coaBC (G3A56_09880).
(3) (R)-4'-Phosphopantothenoyl-L-cysteine => Pantetheine 4'-phosphate. (R)-4'-Phosphopantothenoyl-L-cysteine <=> Pantetheine 4'-phosphate + CO2 (R03269, EC 4.1.1.36). Catalysed by phosphopantothenoylcysteine decarboxylase / phosphopantothenate---cysteine ligase: coaBC.
(4) Pantetheine 4'-phosphate => Dephospho-CoA. ATP + Pantetheine 4'-phosphate <=> Diphosphate + Dephospho-CoA (R03035, EC 2.7.7.3). Catalysed by pantetheine-phosphate adenylyltransferase: coaD (G3A56_02740).
(5) Dephospho-CoA => CoA. ATP + Dephospho-CoA <=> ADP + CoA (R00130, EC 2.7.1.24). Catalysed by dephospho-CoA kinase: G3A56_11600.

Reaction sequence 3
(1) Pimeloyl-[acyl-carrier protein] => 8-Amino-7-oxononanoate. Pimeloyl-[acyl-carrier protein] + L-Alanine <=> 8-Amino-7-oxononanoate + Acyl-carrier protein + CO2 (R10124, EC 2.3.1.47). Catalysed by 8-amino-7-oxononanoate synthase: G3A56_22195.
(2) New starting compound: Pimeloyl-CoA => 8-Amino-7-oxononanoate. Pimeloyl-CoA + L-Alanine <=> 8-Amino-7-oxononanoate + CoA + CO2 (R03210, EC 2.3.1.47). Catalysed by 8-amino-7-oxononanoate synthase: G3A56_22195.
(3) 8-Amino-7-oxononanoate => 7,8-Diaminononanoate. S-Adenosyl-L-methionine + 8-Amino-7-oxononanoate <=> S-Adenosyl-4-methylthio-2-oxobutanoate + 7,8-Diaminononanoate (R03231, EC 2.6.1.62). Catalysed by adenosylmethionine---8-amino-7-oxononanoate aminotransferase: G3A56_22205.
(4) 7,8-Diaminononanoate => Dethiobiotin. ATP + 7,8-Diaminononanoate + CO2 <=> ADP + Orthophosphate + Dethiobiotin (R03182, EC 6.3.3.3). Catalysed by dethiobiotin synthetase: bioD (G3A56_22200).
(5) Dethiobiotin => Biotin. Dethiobiotin + Sulfur donor + 2 S-Adenosyl-L-methionine + 2 e- + 2 H+ <=> Biotin + 2 L-Methionine + 2 5'-Deoxyadenosine (R01078, EC 2.8.1.6). Catalysed by biotin synthase: bioB (G3A56_22190).

Reaction sequence 4
(1) GTP => (8S)-3',8-Cyclo-7,8-dihydroguanosine 5'-triphosphate. GTP + S-Adenosyl-L-methionine + Reduced acceptor <=> (8S)-3',8-Cyclo-7,8-dihydroguanosine 5'-triphosphate + 5'-Deoxyadenosine + L-Methionine + Acceptor (R09394, EC 4.1.99.22). Catalysed by GTP 3',8-cyclase: moaA (G3A56_02680).
(2) (8S)-3',8-Cyclo-7,8-dihydroguanosine 5'-triphosphate => Precursor Z. (8S)-3',8-Cyclo-7,8-dihydroguanosine 5'-triphosphate + H2O <=> Precursor Z + Diphosphate (R11372, EC 4.6.1.17). Catalysed by cyclic pyranopterin monophosphate synthase: moaC (G3A56_02710).
(3) Precursor Z => Molybdopterin. Precursor Z + 2 Thiocarboxy-[sulfur-carrier protein] <=> Molybdopterin + 2 Sulfur-carrier protein (R09395, EC 2.8.1.12). Catalysed by molybdopterin synthase catalytic subunit: G3A56_05205.
(4) Molybdopterin => Adenylated molybdopterin. ATP + Molybdopterin <=> Diphosphate + Adenylated molybdopterin (R09726, EC 2.7.7.75). Catalysed by molybdopterin adenylyltransferase: moaB (G3A56_07965).
(5) Adenylated molybdopterin => Molybdoenzyme molybdenum cofactor. Adenylated molybdopterin + Molybdate <=> Molybdoenzyme molybdenum cofactor + AMP + H2O (R09735, EC 2.10.1.1). Catalysed by molybdopterin molybdotransferase: G3A56_02705.

Reaction sequence 5
(1) IMP => N6-(1,2-Dicarboxyethyl)-AMP. GTP + IMP + L-Aspartate <=> GDP + Orthophosphate + N6-(1,2-Dicarboxyethyl)-AMP (R01135, EC 6.3.4.4). Catalysed by adenylosuccinate synthase: G3A56_13735.
(2) N6-(1,2-Dicarboxyethyl)-AMP => AMP. N6-(1,2-Dicarboxyethyl)-AMP <=> Fumarate + AMP (R01083, EC 4.3.2.2). Catalysed by adenylosuccinate lyase: G3A56_00870.
(3) AMP => ADP. ATP + AMP <=> 2 ADP (R00127, EC 2.7.4.3). Catalysed by adenylate kinase: G3A56_00495.
(4) ADP => ATP. ATP + NDP <=> ADP + Nucleoside triphosphate (R00331, EC 2.7.4.6). Catalysed by nucleoside-diphosphate kinase: ndk.

Reaction sequence 6
(1) Octanoyl-[acp] => [Lipoyl-carrier protein E2]-N6-octanoyl-L-lysine. Octanoyl-[acp] + Lipoyl-carrier protein E2 <=> [Lipoyl-carrier protein E2]-N6-octanoyl-L-lysine + Acyl-carrier protein (R12427, EC 2.3.1.181). Catalysed by lipoyl(octanoyl) transferase: lipB (G3A56_03320).
(2) [Lipoyl-carrier protein E2]-N6-octanoyl-L-lysine => Enzyme N6-(dihydrolipoyl)lysine. [Lipoyl-carrier protein E2]-N6-octanoyl-L-lysine + [Fe-S] cluster scaffold protein carrying a [4Fe-4S]2+ cluster + 2 S-Adenosyl-L-methionine + 2 Reduced [2Fe-2S] ferredoxin + 8 H+ <=> Enzyme N6-(dihydrolipoyl)lysine + [Fe-S] cluster scaffold protein + 2 Hydrogen sulfide + 4 Fe2+ + 2 L-Methionine + 2 5'-Deoxyadenosine + 2 Oxidized [2Fe-2S] ferredoxin (R12423, EC 2.8.1.8). Catalysed by lipoyl synthase: lipA (G3A56_03910).
(3) From the substrate of step 1: Octanoyl-[acp] => [Glycine cleavage system H]-N6-octanoyl-L-lysine. Octanoyl-[acp] + Glycine cleavage system H <=> [Glycine cleavage system H]-N6-octanoyl-L-lysine + Acyl-carrier protein (R12428, EC 2.3.1.181). Catalysed by lipoyl(octanoyl) transferase: lipB.
(4) [Glycine cleavage system H]-N6-octanoyl-L-lysine => Dihydrolipoylprotein. [Glycine cleavage system H]-N6-octanoyl-L-lysine + [Fe-S] cluster scaffold protein carrying a [4Fe-4S]2+ cluster + 2 S-Adenosyl-L-methionine + 2 Reduced [2Fe-2S] ferredoxin + 8 H+ <=> Dihydrolipoylprotein + [Fe-S] cluster scaffold protein + 2 Hydrogen sulfide + 4 Fe2+ + 2 L-Methionine + 2 5'-Deoxyadenosine + 2 Oxidized [2Fe-2S] ferredoxin (R12424, EC 2.8.1.8). Catalysed by lipoyl synthase: lipA.

Reaction sequence 7
(1) L-Glutamate => gamma-L-Glutamyl-L-cysteine. ATP + L-Glutamate + L-Cysteine <=> ADP + Orthophosphate + gamma-L-Glutamyl-L-cysteine (R00894, EC 6.3.2.2). Catalysed by glutamate---cysteine ligase: G3A56_07825.
(2) gamma-L-Glutamyl-L-cysteine => Glutathione. ATP + gamma-L-Glutamyl-L-cysteine + Glycine <=> ADP + Orthophosphate + Glutathione (R00497, EC 6.3.2.3). Catalysed by glutathione synthase: gshB (G3A56_09910), G3A56_22905.

Reaction sequence 8
(1) Uroporphyrinogen III => Precorrin 2. 2 S-Adenosyl-L-methionine + Uroporphyrinogen III <=> 2 S-Adenosyl-L-homocysteine + Precorrin 2 (R03194, EC 2.1.1.107). Catalysed by uroporphyrin-III C-methyltransferase / precorrin-2 dehydrogenase / sirohydrochlorin ferrochelatase: cobA (G3A56_03825), cobA (G3A56_21500); uroporphyrin-III C-methyltransferase: cobA (G3A56_11820).
(2) Precorrin 2 => Sirohydrochlorin. Precorrin 2 + NAD+ <=> Sirohydrochlorin + NADH + H+ (R03947, EC 1.3.1.76). Catalysed by uroporphyrin-III C-methyltransferase / precorrin-2 dehydrogenase / sirohydrochlorin ferrochelatase: cobA.
(3) Sirohydrochlorin => Cobalt-sirohydrochlorin. Sirohydrochlorin + Cobalt ion <=> Cobalt-sirohydrochlorin + 2 H+ (R05807, EC 4.99.1.3). Catalysed by sirohydrochlorin cobaltochelatase: G3A56_01600.
(4) Cobalt-sirohydrochlorin => Cobalt-factor III. Cobalt-sirohydrochlorin + S-Adenosyl-L-methionine <=> Cobalt-factor III + S-Adenosyl-L-homocysteine (R05808, EC 2.1.1.151). Catalysed by precorrin-2/cobalt-factor-2 C20-methyltransferase: G3A56_11785.
(5) Cobalt-factor III => Cobalt-precorrin 4. S-Adenosyl-L-methionine + Cobalt-factor III + Reduced acceptor <=> S-Adenosyl-L-homocysteine + Cobalt-precorrin 4 + Acceptor (R11580, EC 2.1.1.272). Catalysed by precorrin-3B C17-methyltransferase / cobalt-factor III methyltransferase: G3A56_11790.
(6) Cobalt-precorrin 4 => Cobalt-precorrin 5A. Cobalt-precorrin 4 + S-Adenosyl-L-methionine <=> Cobalt-precorrin 5A + S-Adenosyl-L-homocysteine (R05810, EC 2.1.1.271). Catalysed by precorrin-4/cobalt-precorrin-4 C11-methyltransferase: cobM (G3A56_11810).
(7) Cobalt-precorrin 5A => Cobalt-precorrin 5B. Cobalt-precorrin 5A + H2O <=> Cobalt-precorrin 5B + Acetaldehyde (R07772, EC 3.7.1.12). Catalysed by cobalt-precorrin 5A hydrolase: G3A56_11805.
(8) Cobalt-precorrin 5B => Cobalt-precorrin 6. Cobalt-precorrin 5B + S-Adenosyl-L-methionine <=> Cobalt-precorrin 6 + S-Adenosyl-L-homocysteine (R07773, EC 2.1.1.195). Catalysed by cobalt-precorrin-5B (C1)-methyltransferase: G3A56_11815.
(9) Cobalt-precorrin 6 => Cobalt-dihydro-precorrin 6. Cobalt-precorrin 6 + NADH + H+ <=> Cobalt-dihydro-precorrin 6 + NAD+ (R05812, EC 1.3.1.106). Catalysed by precorrin-6A/cobalt-precorrin-6A reductase: G3A56_11795.
(10) Cobalt-dihydro-precorrin 6 => Cobalt-precorrin 7. Cobalt-dihydro-precorrin 6 + S-Adenosyl-L-methionine <=> Cobalt-precorrin 7 + S-Adenosyl-L-homocysteine + CO2 (R07774, EC 2.1.1.196). Catalysed by precorrin-6B C5,15-methyltransferase / cobalt-precorrin-6B C5,C15-methyltransferase: cbiE (G3A56_11800).
(11) Cobalt-precorrin 7 => Cobalt-precorrin 8. Cobalt-precorrin 7 + S-Adenosyl-L-methionine <=> Cobalt-precorrin 8 + S-Adenosyl-L-homocysteine (R07775, EC 2.1.1.289). Catalysed by precorrin-6B C5,15-methyltransferase / cobalt-precorrin-6B C5,C15-methyltransferase: cbiE.
(12) Cobalt-precorrin 8 <=> Cobyrinate (R05814, EC 5.4.99.60). Catalysed by precorrin-8X/cobalt-precorrin-8 methylmutase: G3A56_11780.
(13) Cobyrinate => Cob(II)yrinate a,c diamide. Cobyrinate + 2 L-Glutamine + 2 ATP + 2 H2O <=> Cob(II)yrinate a,c diamide + 2 L-Glutamate + 2 ADP + 2 Orthophosphate (R05815, EC 6.3.5.11). Catalysed by cobyrinic acid a,c-diamide synthase: G3A56_11825.

Reaction sequence 9 (genes listed for only part of it)
(1) Uroporphyrinogen III => Precorrin 2. Reaction R03194 (cobA), as in step 1 of reaction sequence 8.
(2) Precorrin 2 => Precorrin 3A. S-Adenosyl-L-methionine + Precorrin 2 <=> S-Adenosyl-L-homocysteine + Precorrin 3A + H+ (R03948, EC 2.1.1.130). Catalysed by precorrin-2/cobalt-factor-2 C20-methyltransferase: G3A56_11785.
(3) Precorrin 3A => Precorrin 3B. Reaction R05217. No gene is listed for this step.
(4) Precorrin 3B => Precorrin 4. S-Adenosyl-L-methionine + Precorrin 3B <=> S-Adenosyl-L-homocysteine + Precorrin 4 (R05180, EC 2.1.1.131). Catalysed by precorrin-3B C17-methyltransferase / cobalt-factor III methyltransferase: G3A56_11790.
(5) Precorrin 4 => Precorrin 5. S-Adenosyl-L-methionine + Precorrin 4 <=> S-Adenosyl-L-homocysteine + Precorrin 5 (R05181, EC 2.1.1.133). Catalysed by precorrin-4/cobalt-precorrin-4 C11-methyltransferase: cobM.
(6) Precorrin 5 => Precorrin 6X. Reaction R05219. No gene is listed for this step.
(7) Precorrin 6X => Precorrin 6Y. Precorrin 6Y + NADP+ <=> Precorrin 6X + NADPH + H+ (R05150, EC 1.3.1.54). Catalysed by precorrin-6A/cobalt-precorrin-6A reductase: G3A56_11795.
(8) Precorrin 6Y => Precorrin 8X. 2 S-Adenosyl-L-methionine + Precorrin 6Y <=> 2 S-Adenosyl-L-homocysteine + Precorrin 8X + CO2 (R05149, EC 2.1.1.132). Catalysed by precorrin-6B C5,15-methyltransferase / cobalt-precorrin-6B C5,C15-methyltransferase: cbiE.
(9) Precorrin 8X <=> Hydrogenobyrinate (R05177, EC 5.4.99.61). Catalysed by precorrin-8X/cobalt-precorrin-8 methylmutase: G3A56_11780.
(10) Hydrogenobyrinate => Hydrogenobyrinate a,c diamide. Hydrogenobyrinate + 2 L-Glutamine + 2 ATP + 2 H2O <=> Hydrogenobyrinate a,c diamide + 2 Orthophosphate + 2 L-Glutamate + 2 ADP (R05224, EC 6.3.5.9). Catalysed by cobyrinic acid a,c-diamide synthase: G3A56_11825.
(11) Hydrogenobyrinate a,c diamide => Cob(II)yrinate a,c diamide. Hydrogenobyrinate a,c diamide + Cobalt ion + ATP + H2O <=> Cob(II)yrinate a,c diamide + Orthophosphate + ADP + H+ (R05227, EC 6.6.1.2). Catalysed by cobaltochelatase CobN: cobN (G3A56_11770); cobaltochelatase CobS: cobS (G3A56_19895); cobaltochelatase CobT: cobT (G3A56_19890).

Reaction sequence 10 (genes listed for only part of it)
(1) L-Glutamate => L-Glutamyl-tRNA(Glu). tRNA(Glu) + L-Glutamate + ATP <=> L-Glutamyl-tRNA(Glu) + Diphosphate + AMP (R05578, EC 6.1.1.17). Catalysed by glutamyl-tRNA synthetase: G3A56_24215.
(2) L-Glutamyl-tRNA(Glu) => (S)-4-Amino-5-oxopentanoate. Reaction R04109. No gene is listed for this step.
(3) (S)-4-Amino-5-oxopentanoate => 5-Aminolevulinate. Reaction R02272. No gene is listed for this step.
(4) 5-Aminolevulinate => Porphobilinogen. 2 5-Aminolevulinate <=> Porphobilinogen + 2 H2O (R00036, EC 4.2.1.24). Catalysed by porphobilinogen synthase: hemB (G3A56_05010).
(5) Porphobilinogen => Hydroxymethylbilane. 4 Porphobilinogen + H2O <=> Hydroxymethylbilane + 4 Ammonia (R00084, EC 2.5.1.61). Catalysed by hydroxymethylbilane synthase: hemC (G3A56_12515).
(6) Hydroxymethylbilane => Uroporphyrinogen III. Hydroxymethylbilane <=> Uroporphyrinogen III + H2O (R03165, EC 4.2.1.75). Catalysed by uroporphyrinogen-III synthase: G3A56_12510.
(7) Uroporphyrinogen III => Coproporphyrinogen III. Uroporphyrinogen III <=> Coproporphyrinogen III + 4 CO2 (R03197, EC 4.1.1.37). Catalysed by uroporphyrinogen decarboxylase: G3A56_11620.
(8) Coproporphyrinogen III => Protoporphyrinogen IX. Coproporphyrinogen III + Oxygen <=> Protoporphyrinogen IX + 2 CO2 + 2 H2O (R03220, EC 1.3.3.3). Catalysed by coproporphyrinogen III oxidase: hemF (G3A56_14720).
(9) Protoporphyrinogen IX => Protoporphyrin. Protoporphyrinogen IX + 3 Acceptor <=> Protoporphyrin + 3 Reduced acceptor (R12605, EC 1.3.99.-). Catalysed by protoporphyrinogen IX oxidase: hemJ (G3A56_11625).
(10) Protoporphyrin => Heme. Protoporphyrin + Fe2+ <=> Heme + 2 H+ (R00310, EC 4.98.1.1). Catalysed by protoporphyrin/coproporphyrin ferrochelatase: G3A56_20820.

Reaction sequence 11 (genes listed for only part of it)
(1) Cob(II)yrinate a,c diamide => Adenosyl cobyrinate a,c diamide. 2 ATP + 2 Cob(II)yrinate a,c diamide + [Reduced NADPH---hemoprotein reductase] <=> 2 Triphosphate + 2 Adenosyl cobyrinate a,c diamide + [Oxidized NADPH---hemoprotein reductase] (R12184, EC 2.5.1.17). Catalysed by cob(I)alamin adenosyltransferase: G3A56_19745; cob(I)alamin adenosyltransferase: cobO (G3A56_11755).
(2) Adenosyl cobyrinate a,c diamide => Adenosyl cobyrinate hexaamide. Adenosyl cobyrinate a,c diamide + 4 L-Glutamine + 4 ATP + 4 H2O <=> Adenosyl cobyrinate hexaamide + 4 L-Glutamate + 4 Orthophosphate + 4 ADP (R05225, EC 6.3.5.10). Catalysed by adenosylcobyric acid synthase: G3A56_11750.
(3) Adenosyl cobyrinate hexaamide => Adenosyl cobinamide. ATP + Adenosyl cobyrinate hexaamide + (R)-1-Aminopropan-2-ol <=> ADP + Orthophosphate + Adenosyl cobinamide (R07302, EC 6.3.1.10). Catalysed by cobalamin biosynthesis protein CobC: G3A56_11740; adenosylcobinamide-phosphate synthase: cobD (G3A56_11745).
(4) Adenosyl cobinamide => Adenosyl cobinamide phosphate. Adenosyl cobinamide + ATP <=> Adenosyl cobinamide phosphate + ADP (R05221, EC 2.7.1.156). Catalysed by adenosylcobinamide kinase / adenosylcobinamide-phosphate guanylyltransferase: cobU (G3A56_03375). Alternatively: Adenosyl cobinamide + GTP <=> Adenosyl cobinamide phosphate + GDP (R06558, EC 2.7.1.156). Catalysed by adenosylcobinamide kinase / adenosylcobinamide-phosphate guanylyltransferase: cobU.
* Alternative to steps 3-4: Adenosyl cobyrinate hexaamide => Adenosyl cobinamide phosphate. Adenosyl cobyrinate hexaamide + D-1-Aminopropan-2-ol O-phosphate + ATP <=> Adenosyl cobinamide phosphate + ADP + Orthophosphate (R06529, EC 6.3.1.10). Catalysed by cobalamin biosynthesis protein CobC: G3A56_11740; adenosylcobinamide-phosphate synthase: cobD.
(5) Adenosyl cobinamide phosphate => Adenosine-GDP-cobinamide. Adenosyl cobinamide phosphate + GTP <=> Adenosine-GDP-cobinamide + Diphosphate (R05222, EC 2.7.7.62). Catalysed by adenosylcobinamide kinase / adenosylcobinamide-phosphate guanylyltransferase: cobU.
(6) New starting compound: Dimethylbenzimidazole => N1-(5-Phospho-alpha-D-ribosyl)-5,6-dimethylbenzimidazole. Nicotinate D-ribonucleotide + Dimethylbenzimidazole <=> Nicotinate + N1-(5-Phospho-alpha-D-ribosyl)-5,6-dimethylbenzimidazole + H+ (R04148, EC 2.4.2.21). Catalysed by nicotinate-nucleotide--dimethylbenzimidazole phosphoribosyltransferase: cobT (G3A56_00620).
(7) N1-(5-Phospho-alpha-D-ribosyl)-5,6-dimethylbenzimidazole => alpha-Ribazole. Reaction R04594. No gene is listed for this step.
(8) Adenosine-GDP-cobinamide + alpha-Ribazole => Cobamide coenzyme. Reaction R05223. No gene is listed for this step.

Reaction sequence 12 (genes listed for only part of it)
(1) Malonyl-[acyl-carrier protein] => Malonyl-[acp] methyl ester. Reaction R09543. No gene is listed for this step.
(2) Malonyl-[acp] methyl ester => 3-Ketoglutaryl-[acp] methyl ester. Malonyl-[acp] methyl ester + Malonyl-[acyl-carrier protein] <=> 3-Ketoglutaryl-[acp] methyl ester + CO2 + Acyl-carrier protein (R10115, EC 2.3.1.179, 2.3.1.41). Catalysed by 3-oxoacyl-[acyl-carrier-protein] synthase I: fabB (G3A56_10750); 3-oxoacyl-[acyl-carrier-protein] synthase II: G3A56_03145, G3A56_03150, fabF (G3A56_05345).
(3) 3-Ketoglutaryl-[acp] methyl ester => 3-Hydroxyglutaryl-[acp] methyl ester. 3-Ketoglutaryl-[acp] methyl ester + NADPH + H+ <=> 3-Hydroxyglutaryl-[acp] methyl ester + NADP+ (R10116, EC 1.1.1.100). Catalysed by 3-oxoacyl-[acyl-carrier protein] reductase: fabG (G3A56_05355), G3A56_05860, G3A56_22030.
(4) 3-Hydroxyglutaryl-[acp] methyl ester => Enoylglutaryl-[acp] methyl ester. 3-Hydroxyglutaryl-[acp] methyl ester <=> Enoylglutaryl-[acp] methyl ester + H2O (R10117, EC 4.2.1.59). Catalysed by 3-hydroxyacyl-[acyl-carrier-protein] dehydratase: G3A56_03140, fabZ (G3A56_04000).
(5) Enoylglutaryl-[acp] methyl ester => Glutaryl-[acp] methyl ester. Enoylglutaryl-[acp] methyl ester + NADPH + H+ <=> Glutaryl-[acp] methyl ester + NADP+ (R10118, EC 1.3.1.10). Catalysed by enoyl-[acyl-carrier protein] reductase I: fabI (G3A56_07035), fabI (G3A56_10755).
(6) Glutaryl-[acp] methyl ester => 3-Ketopimeloyl-[acp] methyl ester. Glutaryl-[acp] methyl ester + Malonyl-[acyl-carrier protein] <=> 3-Ketopimeloyl-[acp] methyl ester + CO2 + Acyl-carrier protein (R10119, EC 2.3.1.179, 2.3.1.41). Catalysed by 3-oxoacyl-[acyl-carrier-protein] synthase I: fabB; 3-oxoacyl-[acyl-carrier-protein] synthase II: G3A56_03145, G3A56_03150, fabF.
(7) 3-Ketopimeloyl-[acp] methyl ester => 3-Hydroxypimeloyl-[acp] methyl ester. 3-Ketopimeloyl-[acp] methyl ester + NADPH + H+ <=> 3-Hydroxypimeloyl-[acp] methyl ester + NADP+ (R10120, EC 1.1.1.100). Catalysed by 3-oxoacyl-[acyl-carrier protein] reductase: fabG, G3A56_05860, G3A56_22030.
(8) 3-Hydroxypimeloyl-[acp] methyl ester => Enoylpimeloyl-[acp] methyl ester. 3-Hydroxypimeloyl-[acp] methyl ester <=> Enoylpimeloyl-[acp] methyl ester + H2O (R10121, EC 4.2.1.59). Catalysed by 3-hydroxyacyl-[acyl-carrier-protein] dehydratase: G3A56_03140, fabZ.
(9) Enoylpimeloyl-[acp] methyl ester => Pimeloyl-[acyl-carrier protein] methyl ester. Enoylpimeloyl-[acp] methyl ester + NADPH + H+ <=> Pimeloyl-[acyl-carrier protein] methyl ester + NADP+ (R10122, EC 1.3.1.10). Catalysed by enoyl-[acyl-carrier protein] reductase I: fabI.
(10) Pimeloyl-[acyl-carrier protein] methyl ester => Pimeloyl-[acyl-carrier protein]. Reaction R09725. No gene is listed for this step.

Reaction sequence 13 (genes listed for only part of it)
(1) GTP => 2,5-Diamino-6-(5-phospho-D-ribosylamino)pyrimidin-4(3H)-one. GTP + 4 H2O <=> Formate + 2,5-Diamino-6-(5-phospho-D-ribosylamino)pyrimidin-4(3H)-one + 2 Orthophosphate (R00425, EC 3.5.4.25). Catalysed by 3,4-dihydroxy 2-butanone 4-phosphate synthase / GTP cyclohydrolase II: ribB (G3A56_07060).
(2) 2,5-Diamino-6-(5-phospho-D-ribosylamino)pyrimidin-4(3H)-one => Dihydroneopterin phosphate. Reaction R11072. No gene is listed for this step.

The pathway described above: Biosynthesis of cofactors - Rhizobium oryzihabitans
KEGG pathway roy01240
Class: Pathway map
